Redox Metabolism in an organism or community that the file does not name
Subsystem of SRR9220019.asm1 (Gibbons-Lab/2021_microbiome_course_data), a genome-scale metabolic model of an organism or community that the file does not name. It holds 5 reactions and 9 genes.
The model file names no subsystems; reactions are grouped by the subsystem or pathway that their identifiers have in BiGG, VMH, KEGG or MetaCyc, so a group may be only a fragment of its pathway.

reaction | equation | compartment | EC | gene rule | PMID
ALDD1: Aldehyde dehydrogenase  formaldehyde  NAD | Formaldehyde + H2O + NAD+ -> Formate + 2 H+ + NADH | cytosol | 1.2.1.46 | k141_100_29 or k141_100_42 or k141_37_197 | -
CYTBD2 | 2 H+ [cytosol] + Menaquinol 8 [cytosol] + 0.5 O2 [cytosol] -> H2O [cytosol] + 2 H+ [extracellular space] + Menaquinone 8 [cytosol] | several | - | k141_19_38 and k141_29_161 and k141_49_22 | -
FCOAH2: Formyl coa hydrolase | Formyl-CoA(4-) + H2O -> CoA + Formate + H+ | cytosol | 3.1.2.10 | k141_113_42 | -
CMCBTFL | Carboxymycobactin T (R=8 carbon, final carbon is carboxyl group) [cytosol] + Iron (Fe3+) [extracellular space] -> Iron(III) chelated carboxymycobactin T (R=8 carbon, final carbon is carboxyl group) [cytosol] | several | - | k141_113_46 and k141_49_47 | -
CMCBTFU | Iron(III) chelated carboxymycobactin T (R=8 carbon, final carbon is carboxyl group) -> Carboxymycobactin T (R=8 carbon, final carbon is carboxyl group) + Iron (Fe3+) + H+ | cytosol | - | k141_113_46 and k141_49_47 | -

Genes: k141_100_29, k141_100_42, k141_37_197, k141_113_46, k141_49_47, k141_19_38, k141_29_161, k141_49_22, k141_113_42